A KEGG organism pathway
Organism: Escherichia coli K-12 C3026 (Prokaryotes > Bacteria > Enterobacteria > Escherichia)
The steps and any description are KEGG's general ones. This genome's genes are matched to them by orthology.

Reactions:
  3-Chloro-2-methyldienelactone => 3-Chloro-2-methylmaleylacetate. 3-Chloro-2-methyldienelactone + H2O <=> 3-Chloro-2-methylmaleylacetate (R09220, EC 3.1.1.45). Catalysed by carboxymethylenebutenolidase: C3026_20725.
  2-Chloro-5-methyl-cis-dienelactone => 2-Chloro-5-methylmaleylacetate. 2-Chloro-5-methyl-cis-dienelactone + H2O <=> 2-Chloro-5-methylmaleylacetate (R09222, EC 3.1.1.45). Catalysed by carboxymethylenebutenolidase: C3026_20725.

The pathway described above: Toluene degradation - Escherichia coli K-12 C3026
KEGG pathway ecoc00623
Class: Metabolism > Xenobiotics biodegradation and metabolism
